Path2Models BMID000000142184: beta-Alanine metabolism
Organism: Pseudomonas putida HB3267
8 reactions and 13 genes.
The model assigns no subsystems; reactions are grouped by the KEGG pathway of their KEGG reaction, so a group may be only a fragment of its pathway. Arrows are two-way because the pipeline did not curate directions.

1. 5,6-Dihydrouracil amidohydrolase (MNXR1580_i), EC 3.5.2.2
   H2O + 5,6-dihydrouracil <-> H(+) + N-carbamoyl-beta-alaninate  (intracellular)
   Genes: B479_17135

2. 4-aminobutanal:NAD+ 1-oxidoreductase (MNXR337_i), EC 1.2.1.-, 1.2.1.19, 1.2.1.3
   H2O + 4-ammoniobutanal + NAD(+) <-> 2 H(+) + NADH(2-) + 4-aminobutanoate  (intracellular)
   Genes: B479_26140 or B479_05715 or B479_13870

3. 3-Oxopropanoate:NAD+ oxidoreductase (decarboxylating, CoA-acetylating) (MNXR3607_i), EC 1.2.1.-, 1.2.1.18, 1.2.1.27
   CoA + 3-oxopropanoate + NAD(+) <-> NADH(2-) + CO(2) + acetyl-CoA(4-)  (intracellular)
   Genes: B479_03500 or B479_22670

4. 3-Oxopropanoate:NADP+ oxidoreductase (decarboxylating, CoA-acetylating) (MNXR5704_i), EC 1.2.1.-, 1.2.1.18
   CO(2) + acetyl-CoA(4-) + NADPH <-> CoA + 3-oxopropanoate + NADP(+)  (intracellular)
   Genes: B479_03500 or B479_22670

5. L-Alanine:3-oxopropanoate aminotransferase (MNXR738_i), EC 2.6.1.18
   3-oxopropanoate + L-alanine zwitterion <-> beta-alanine zwitterion + pyruvate  (intracellular)
   Genes: B479_03495

6. (R)-Pantoate:beta-alanine ligase (AMP-forming) (MNXR4088_i), EC 6.3.2.1
   H(+) + diphosphate(3-) + AMP + (R)-pantothenate <-> beta-alanine zwitterion + ATP + (R)-pantoate  (intracellular)
   Genes: B479_22840

7. beta-alanine:2-oxoglutarate aminotransferase (MNXR32735_i), EC 2.6.1.19, 2.6.1.55
   3-oxopropanoate + L-glutamate <-> beta-alanine zwitterion + 2-oxoglutarate  (intracellular)
   Genes: B479_03495

8. 3-Hydroxypropionyl-CoA hydro-lyase (MNXR4458_i), EC 4.2.1.116, 4.2.1.17
   H2O + acryloyl-CoA(4-) <-> 3-hydroxypropanoyl-CoA(4-)  (intracellular)
   Genes: B479_07185 or B479_08300 or B479_09035 or B479_13100 or B479_17090

Genes: B479_17135, B479_26140, B479_05715, B479_13870, B479_07185, B479_08300, B479_09035, B479_13100, B479_17090, B479_03500, B479_22670, B479_03495, B479_22840